One subsystem of JX_bin_15_pep (JianfengLiu1/Biohydrogen_GEMs_iMeta), a genome-scale metabolic model of an organism or community that the file does not name: 3 reactions and 3 genes.
The model file names no subsystems; reactions are grouped by the subsystem or pathway that their identifiers have in BiGG, VMH, KEGG or MetaCyc, so a group may be only a fragment of its pathway.

reaction | equation | compartment | EC | gene rule | PMID
Glycolate oxidase | Glycolate + O2 → Glyoxylate + Hydrogen peroxide | cytosol | 1.1.3.15 | JX_bin_15_GM000057 | -
Glyoxylate oxidase | Glyoxylate + H2O + NAD+ → 2 H+ + NADH + Oxalate | cytosol | - | JX_bin_15_GM000517 | -
(3R)-3-Hydroxybutanoyl-CoA hydro-lyase | (R)-3-Hydroxybutyryl-CoA ⇌ Crotonoyl-CoA + H2O | cytosol | 4.2.1.55 | JX_bin_15_GM000578 | -

Subsystem: Glyoxylate and dicarboxylate metabolism